One subsystem of 40518.13 (emmamglass/ProbioticsAndWomensHealth), a genome-scale metabolic model of Ruminococcus bromii: 7 reactions and 6 genes.
The model file names no subsystems; reactions are grouped by the subsystem or pathway that their identifiers have in BiGG, VMH, KEGG or MetaCyc, so a group may be only a fragment of its pathway.
Gene identifiers with a prefix, such as pvi:Cvib_1018, appear to be sequence matches in KEGG and can belong to other species.

1. Pyruvic Carboxylase, EC 6.4.1.1
   ATP + Pyruvate + H2CO3 → ADP + Phosphate + Oxaloacetate + H+  (cytosol)
   Genes: pvi:Cvib_1018

2. Citrate Synthase, EC 2.3.3.1, 2.3.3.16, 2.3.3.3
   H2O + Acetyl-CoA + Oxaloacetate → CoA + H+ + Citrate  (cytosol)
   Genes: anr:Ana3638_00735

3. Aconitate Hydratase, EC 4.2.1.3, 4.2.1.4
   Citrate ⇌ H2O + cis-Aconitate  (cytosol)
   Genes: ruj:E5Z56_08995

4. Aconitate Hydratase, Cytoplasmic, Putative / Citrate Hydro-Lyase/Aconitase, Putative, EC 4.2.1.3
   cis-Aconitate + H2O ⇌ Isocitrate  (cytosol)
   Genes: ruj:E5Z56_08995

5. Isocitrate:Nadp+ Oxidoreductase, EC 1.1.1.42
   Isocitrate + NADP ⇌ NADPH + H+ + Oxalosuccinate  (cytosol)
   Genes: rus:RBI_I01385

6. IDH (ambiguous), EC 1.1.1.42, 4.1.1.-
   Oxalosuccinate + H+ → CO2 + 2-Oxoglutarate  (cytosol)
   Genes: rus:RBI_I01385

7. Fumarate Hydratase, EC 4.2.1.2
   L-Malate ⇌ Fumarate + H2O  (cytosol)
   Genes: ruj:E5Z56_03860 or ruj:E5Z56_03870

Genes: rus:RBI_I01385, pvi:Cvib_1018, ruj:E5Z56_03860, ruj:E5Z56_03870, ruj:E5Z56_08995, anr:Ana3638_00735

Subsystem: Citrate cycle (TCA cycle)